Sulfur metabolism in Enterococcus faecalis D32
Subsystem of AGORA2 Enterococcus faecalis D32, a genome-scale metabolic model of Enterococcus faecalis D32, version 2.01. It holds 6 reactions and 14 genes.

- S-Alkyl-L-cysteine S-oxide <-> 2-aminoacrylic acid + Alkyl sulfenate in the cytosol. S-Alkyl-L-cysteine S-oxide alkyl-sulfenate-lyase, encoded by EFD32_RS12930 or EFD32_RS14660.
- 2 Aryl thiol + Hydroperoxide <-> H2O + alcohol + Oxidized thiol-containing reductant (R-S-S-R) in the cytosol. thiol-containing-reductant:hydroperoxide oxidoreductase, encoded by WP_002356396.1 or WP_010711533.1.
- Acetoacetate + Coenzyme M + NADP+ <-> CO2 + NADPH + 2-(2-Oxopropylthio)ethanesulfonate in the cytosol. 2-mercaptoethanesulfonate,acetoacetate:NADP+ oxidoreductase, encoded by WP_002357780.1.
- H2O + S-Methyl-3-phospho-1-thio-D-glycerate <-> H+ + S-Methyl-1-thio-D-glycerate + phosphate in the cytosol. S-Methyl-3-phospho-1-thio-D-glycerate phosphohydrolase, encoded by EFD32_RS13030.
- H+ + NADPH + Oxidized thioredoxin <-> NADP+ + Reduced thioredoxin in the cytosol. Thioredoxin reductase (EC 1.8.1.9), encoded by EFD32_RS06070 or EFD32_RS12945 or WP_002372321.1.
- 2 Reduced glutathione + thiosulfate(2-) <-> Oxidized glutathione + Hydrogen sulfide + Sulfite in the cytosol. Thiosulfate thiol sulfurtransferase, encoded by EFD32_RS09005 or WP_002356959.1 or EFD32_RS11055 or WP_002356958.1 or WP_002372178.1.